Cardiolipin Biosynthesis CL(18:2(9Z,12Z)/18:4(6Z,9Z,12Z,15Z)/22:5(4Z,7Z,10Z,13Z,16Z)/20:4(5Z,8Z,11Z,14Z)) (SMP0657780)

Organism: Rattus norvegicus
Category: Metabolite Pathway / Metabolic

Description:
Cardiolipin (CL) is an important component of the inner mitochondrial membrane where it constitutes about 20% of the total lipid composition. It is essential for the optimal function of numerous enzymes that are involved in mitochondrial energy metabolism (Wikipedia). Cardiolipin biosynthesis occurs mainly in the mitochondria, but there also exists an alternative synthesis route for CDP-diacylglycerol that takes place in the endoplasmic reticulum. This second route may supplement this pathway. All membrane-localized enzymes are coloured dark green in the image. First, dihydroxyacetone phosphate (or glycerone phosphate) from glycolysis is used by the cytosolic enzyme glycerol-3-phosphate dehydrogenase [NAD(+)] to synthesize sn-glycerol 3-phosphate. Second, the mitochondrial outer membrane enzyme glycerol-3-phosphate acyltransferase esterifies an acyl-group to the sn-1 position of sn-glycerol 3-phosphate to form 1-acyl-sn-glycerol 3-phosphate (lysophosphatidic acid or LPA). Third, the enzyme 1-acyl-sn-glycerol-3-phosphate acyltransferase converts LPA into phosphatidic acid (PA or 1,2-diacyl-sn-glycerol 3-phosphate) by esterifying an acyl-group to the sn-2 position of the glycerol backbone. PA is then transferred to the inner mitochondrial membrane to continue cardiolipin synthesis. Fourth, magnesium-dependent phosphatidate cytidylyltransferase catalyzes the conversion of PA into CDP-diacylglycerol. Fifth, CDP-diacylglycerol--glycerol-3-phosphate 3-phosphatidyltransferase synthesizes phosphatidylglycerophosphate (PGP). Sixth, phosphatidylglycerophosphatase and protein-tyrosine phosphatase dephosphorylates PGP to form phosphatidylglycerol (PG). Last, cardiolipin synthase catalyzes the synthesis of cardiolipin by transferring a phosphatidyl group from a second CDP-diacylglycerol to PG. It requires a divalent metal cation cofactor.

References:
PMID 15057822, PMID 22673903, PMID 15489334, PMID 15632090